AGORA2 Escherichia coli P0302293 9: Reactions with no subsystem
Organism: Escherichia coli P0302293 9
38 reactions and 12 genes.

reaction | equation | compartment | EC | gene rule | PMID
ATP synthase (four protons for one ATP), periplasmatic | ADP [cytosol] + 4 proton [periplasm] + hydrogenphosphate [cytosol] => ATP [cytosol] + Water [cytosol] + 3 proton [cytosol] | several | - | - | -
cytochrome oxidase bd (ubiquinol-8: 2 protons), periplasmatic | 2 proton [cytosol] + 0.5 O2 [cytosol] + Ubiquinol-8 [cytosol] => Water [cytosol] + 2 proton [periplasm] + Ubiquinone-8 [cytosol] | several | - | - | -
formate dehydrogenase (quinone-8: 2 protons), periplasmatic | Formate [cytosol] + 3 proton [cytosol] + Ubiquinone-8 [cytosol] => Carbon dioxide [cytosol] + 2 proton [periplasm] + Ubiquinol-8 [cytosol] | several | - | - | -
FMNH2-dependent monooxygenase | Reduced FMN + Isethionic acid + O2 => FMN + glycolaldehyde + Water + proton + Sulfite | cytosol | 1.14.14.5 | ECP03022939_RS04695 | -
FMNH2-dependent monooxygenase (methanesulfonate) | Reduced FMN + methanesulfonate + O2 => formaldehyde + FMN + Water + proton + Sulfite | cytosol | 1.14.14.34, 1.14.14.5, 1.14.14. | ECP03022939_RS04695 | -
FMNH2-dependent monooxygenase (ethanesulfonate) | ethanesulfonate + Reduced FMN + O2 => Acetaldehyde + FMN + Water + proton + Sulfite | cytosol | - | ECP03022939_RS04695 | -
FMNH2-dependent monooxygenase (butanesulfonate) | butanesulfonate + Reduced FMN + O2 => Butanal + FMN + Water + proton + Sulfite | cytosol | 1.14.14.5 | ECP03022939_RS04695 | -
FMN-dependent monooxygenase (hexanesulfonate) | Reduced FMN + hexanesulfonate + O2 => FMN + Water + proton + hexanal + Sulfite | cytosol | - | ECP03022939_RS04695 | -
FMNH2-dependent monooxygenase (sulfoacetate) | Reduced FMN + O2 + sulfoacetate => FMN + glyoxylate + Water + proton + Sulfite | cytosol | - | ECP03022939_RS04695 | -
frdo | Reduced ferredoxin + Nicotinamide adenine dinucleotide phosphate => Oxidized ferredoxin + proton + Nicotinamide adenine dinucleotide phosphate - reduced | cytosol | 1.18.1.2 | ECP03022939_RS21610 | -
hydrogen:ferredoxin oxidoreductase | Reduced ferredoxin => Oxidized ferredoxin + Hydrogen | cytosol | 1.12.7.2 | - | -
hydrogenase (ubiquinone-8: 2 protons), periplasmatic | Hydrogen [cytosol] + 2 proton [cytosol] + Ubiquinone-8 [cytosol] => 2 proton [periplasm] + Ubiquinol-8 [cytosol] | several | - | - | -
Hydrogenase (menaquinone8: 2 protons), periplasmatic | Hydrogen [cytosol] + 2 proton [cytosol] + Menaquinone 8 [cytosol] => 2 proton [periplasm] + Menaquinol 8 [cytosol] | several | - | - | -
Cytochrome oxidase, proton pump (Menaquinol), periplasmatic | 4 proton [cytosol] + Menaquinol 8 [cytosol] + 0.5 O2 [cytosol] => Water [cytosol] + 4 proton [periplasm] + Menaquinone 8 [cytosol] | several | - | - | -
NADH dehydrogenase (menaquinone-8 & 0 protons) | proton + Menaquinone 8 + Nicotinamide adenine dinucleotide - reduced => Menaquinol 8 + Nicotinamide adenine dinucleotide | cytosol | 1.6.5.3 | ECP03022939_RS05565 | -
cytochrome oxidase bd (menaquinol-8: 2 protons), periplasmatic | 2 proton [cytosol] + Menaquinol 8 [cytosol] + 0.5 O2 [cytosol] => Water [cytosol] + 2 proton [periplasm] + Menaquinone 8 [cytosol] | several | - | - | -
bio1 | 0.0079397 10-Formyltetrahydrofolate + 0.0079397 2-Demethylmenaquinone 8 + 0.0079397 5-Methyltetrahydrofolate + 0.0079397 acyl carrier protein + 0.0018061 Peptidoglycan polymer (n subunits) + 0.0079397 Adenosylcobalamin + 0.26756 L-alanine + 0.0079397 S-Adenosyl-L-methionine + 0.1934 L-arginine + 0.14833 L-asparagine + 0.14833 L-aspartate + 41.2914 ATP + 0.0079397 calcium(2+) + 0.0079397 Chloride + 0.0085871 cardiolipin (tetraoctadecanoyl, n-C18:0) + 0.0085871 cardiolipin (14-methyl-hexadecanoyl, anteiso-C17) + 0.0085871 cardiolipin (15-methyl-hexadecanoyl, iso-C17) + 0.0079397 Coenzyme A + 0.0079397 Co2+ + 0.025039 core oligosaccharide lipid A + 0.026124 CTP + 0.0079397 Cu2+ + 0.056954 L-cysteine + 0.013248 dATP + 0.013625 dCTP + 0.013625 dGTP + DNA replication + 0.02504 dTDP-L-rhamnose + 0.013248 dTTP + 0.0079397 Flavin adenine dinucleotide oxidized + 0.0079397 Fe2+ + 0.0079397 Fe3+ + 0.261 L-glutamine + 0.261 L-glutamate + 0.40933 Glycine + 0.0079397 Reduced glutathione + 0.042403 GTP + 41.257 proton + 0.081948 L-histidine + 0.27043 L-isoleucine + 0.0079397 potassium + 0.02504 KDO(2)-lipid IV(A) with laurate + 0.34746 L-leucine + 0.3237 L-lysine + 0.1135 L-methionine + 0.0079397 magnesium + 0.0079397 Mn2+ + 0.0079397 Menaquinone 8 + 0.0079397 Nicotinamide adenine dinucleotide + 0.0079397 Nicotinamide adenine dinucleotide phosphate + 0.0085871 phosphatidylethanolamine (dioctadecanoyl, n-C18:0) + 0.0085871 Phosphatidylethanolamine (14-methyl-hexadecanoyl, anteiso-C17) + 0.0085871 Phosphatidylethanolamine (15-methyl-hexadecanoyl, iso-C17) + 0.0085871 Phosphatidylglycerol (dioctadecanoyl, n-C18:0) + 0.0085871 Phosphatidylglycerol (14-methyl-hexadecanoyl, anteiso-C17) + 0.0085871 Phosphatidylglycerol (15-methyl-hexadecanoyl, iso-C17) + 0.17619 L-phenylalanine + 0.0079397 Protoheme + 0.16103 L-proline + Protein biosynthesis + 0.0079397 Putrescine + 0.0079397 Pyridoxal 5-phosphate + 0.0079397 Ubiquinone-8 + 0.0079397 Riboflavin + RNA transcription + 0.21675 L-serine + 0.0079397 Siroheme + 0.0079397 sulfate + 0.0079397 Spermidine + 0.0079397 5,6,7,8-Tetrahydrofolate + 0.0079397 Thiamine diphosphate + 0.18684 L-threonine + 0.054496 L-tryptophan + 0.11104 L-tyrosine + 0.0018061 Undecaprenyl diphosphate + 0.028225 UTP + 0.30772 L-valine + 0.0079397 Zinc => 0.0072242 Peptidoglycan polymer (n-1 subunits) + 41.257 ADP + 0.0079397 apoprotein + Produced biomass + 0.0079397 Cobinamide + 0.0079397 5,6-Dimethylbenzimidazole + 45.354 Water + 41.2491 hydrogenphosphate + 0.18489 Diphosphate | cytosol | - | - | -
Dimethyl sulfoxide reductase (Menaquinol 8) | Dimethyl sulfoxide + Menaquinol 8 => Dimethyl sulfide + Water + Menaquinone 8 | cytosol | 1.8.5.3 | ECP03022939_RS04490 and ECP03022939_RS04485 and ECP03022939_RS04495 | -
Dimethyl sulfoxide reductase (Menaquinol), periplasmatic | Dimethyl sulfoxide [periplasm] + Menaquinol 8 [cytosol] => Dimethyl sulfide [periplasm] + Water [periplasm] + Menaquinone 8 [cytosol] | several | - | - | -
Ammonia-forming cytochrome c nitrite reductase, periplasmic (Menaquinol), periplasmatic | 2 proton [periplasm] + 3 Menaquinol 8 [cytosol] + Nitrite [periplasm] => 2 Water [periplasm] + 3 Menaquinone 8 [cytosol] + Ammonium [periplasm] | several | - | - | -
Nitrate reductase (Menaquinol-8), periplasmatic | 2 proton [cytosol] + Menaquinol 8 [cytosol] + Nitrate [cytosol] => Water [cytosol] + 2 proton [periplasm] + Menaquinone 8 [cytosol] + Nitrite [cytosol] | several | - | - | -
nitrite Reductase (NADH) | 5 proton + 3 Nicotinamide adenine dinucleotide - reduced + Nitrite => 2 Water + 3 Nicotinamide adenine dinucleotide + Ammonium | cytosol | 1.7.1.15 | 1116078.3.3337_51.peg | -
Nitrite reductase (NADP) | 5 proton + 3 Nicotinamide adenine dinucleotide phosphate - reduced + Nitrite => 2 Water + 3 Nicotinamide adenine dinucleotide phosphate + Ammonium | cytosol | 1.7.1.4 | 1116078.3.3337_51.peg | -
Cytochrome c nitrite reductase | 6 Ferricytochrome c + 2 Water + Ammonium <=> 6 Ferrocytochrome C + 8 proton + Nitrite | cytosol | 1.7.2.2 | ECP03022939_RS22365 | -
Respiratory nitrate reductase, periplasmic (Menaquinol), periplasmatic | Menaquinol 8 [cytosol] + Nitrate [periplasm] => Water [periplasm] + Menaquinone 8 [cytosol] + Nitrite [periplasm] | several | - | - | -
Ammonia-forming cytochrome c nitrite reductase, periplasmic (Ubiquinol), periplasmatic | 2 proton [periplasm] + Nitrite [periplasm] + 3 Ubiquinol-8 [cytosol] => 2 Water [periplasm] + Ammonium [periplasm] + 3 Ubiquinone-8 [cytosol] | several | - | - | -
Trimethylamine N-oxide reductase (menaquinol 8) | proton + Menaquinol 8 + Trimethylamine N-oxide => Water + Menaquinone 8 + trimethylamine | cytosol | 1.6.6.9 | ECP03022939_RS04490 and ECP03022939_RS04485 and ECP03022939_RS04495 | -
Trimethylamine N-oxide reductase menaquinol 8 (extracellular) irreversible, periplasmatic | proton [periplasm] + Menaquinol 8 [cytosol] + Trimethylamine N-oxide [periplasm] => Water [periplasm] + Menaquinone 8 [cytosol] + trimethylamine [periplasm] | several | - | - | -
Trimethylamine N-oxide reductase demethylmenaquinol 8 (extracellular), periplasmatic | 2-Demethylmenaquinol 8 [cytosol] + proton [periplasm] + Trimethylamine N-oxide [periplasm] <=> 2-Demethylmenaquinone 8 [cytosol] + Water [periplasm] + trimethylamine [periplasm] | several | - | - | -
Hydrogenase (Demethylmenaquinone-8: 2 protons) | 2-Demethylmenaquinone 8 + Hydrogen => 2-Demethylmenaquinol 8 | cytosol | 1.12.99.6 | (ECP03022939_RS15400 or ECP03022939_RS04890) and (ECP03022939_RS15385 or ECP03022939_RS04895) | -
Dimethyl sulfoxide reductase (Demethylmenaquinol 8) | 2-Demethylmenaquinol 8 + Dimethyl sulfoxide => 2-Demethylmenaquinone 8 + Dimethyl sulfide + Water | cytosol | 1.8.5.3 | ECP03022939_RS04490 and ECP03022939_RS04495 and ECP03022939_RS04485 | -
NADH dehydrogenase (demethylmenaquinone-8 & 0 protons) | 2-Demethylmenaquinone 8 + proton + Nicotinamide adenine dinucleotide - reduced => 2-Demethylmenaquinol 8 + Nicotinamide adenine dinucleotide | cytosol | 1.6.5.3 | ECP03022939_RS05565 | -
Dimethyl sulfoxide reductase (2-demethylmenaquinone), periplasmatic | 2-Demethylmenaquinol 8 [cytosol] + Dimethyl sulfoxide [periplasm] => 2-Demethylmenaquinone 8 [cytosol] + Dimethyl sulfide [periplasm] + Water [periplasm] | several | - | - | -
Trimethylamine N-oxide reductase (demethylmenaquinol 8) | 2-Demethylmenaquinol 8 + proton + Trimethylamine N-oxide => 2-Demethylmenaquinone 8 + Water + trimethylamine | cytosol | 1.6.6.9 | ECP03022939_RS04495 and ECP03022939_RS04485 and ECP03022939_RS04490 | -
NADH dehydrogenase (ubiquinone-8 ) | proton + Nicotinamide adenine dinucleotide - reduced + Ubiquinone-8 => Nicotinamide adenine dinucleotide + Ubiquinol-8 | cytosol | 1.6.5.3 | ECP03022939_RS05565 | -
NADH dehydrogenase (ubiquinone-8 & 3.5 protons), periplasmatic | 4.5 proton [cytosol] + Nicotinamide adenine dinucleotide - reduced [cytosol] + Ubiquinone-8 [cytosol] => 3.5 proton [periplasm] + Nicotinamide adenine dinucleotide [cytosol] + Ubiquinol-8 [cytosol] | several | - | - | -
Nitrate reductase (Ubiquinol-8), periplasmatic | 2 proton [cytosol] + Nitrate [cytosol] + Ubiquinol-8 [cytosol] => Water [cytosol] + 2 proton [periplasm] + Nitrite [cytosol] + Ubiquinone-8 [cytosol] | several | - | - | -
Respiratory nitrate reductase, periplasmic (Ubiquinol), periplasmatic | Nitrate [periplasm] + Ubiquinol-8 [cytosol] => Water [periplasm] + Nitrite [periplasm] + Ubiquinone-8 [cytosol] | several | - | - | -